Glycerophospholipid metabolism in Pseudomonas stutzeri XLDN R (part 2 of 2)
Subsystem of AGORA2 Pseudomonas stutzeri XLDN R, a genome-scale metabolic model of Pseudomonas stutzeri XLDN R, version 2.01. It holds 181 reactions and 24 genes.
Reactions are grouped by the subsystem they have in other AGORA2 strains.

reaction | equation | compartment | EC | gene rule | PMID
PSDAI17: anteisoheptadecanoyl-phosphatidylserine decarboxylase | H+ + Phosphatidylserine (14-methyl-hexadecanoyl, anteiso-C17) => CO2 + Phosphatidylethanolamine (14-methyl-hexadecanoyl, anteiso-C17) | cytoplasm | 4.1.1.65 | A598_RS0122220 | -
G3PATI14: isotetradecanoyl-glycerol-3-phosphate O-acyltransferase | Glycerol 3-phosphate + H+ + fa1coa,Iso-C14:0 CoA Isotetradecanoyl-CoA => 1-isotetradecanoyl-sn-glycerol 3-phosphate (12-methyl-tridecanoyl, iso-C14) + CoA | cytoplasm | 2.3.1.15 | A598_RS0116030 or (A598_RS0103675 and A598_RS0100615) | -
ACOAAGPATI14: isotetradecanoyl-1-acylglycerol-3-phosphate O-acyltransferase | 1-isotetradecanoyl-sn-glycerol 3-phosphate (12-methyl-tridecanoyl, iso-C14) + fa1coa,Iso-C14:0 CoA Isotetradecanoyl-CoA => CoA + H+ + 1,2-diisotetradecanoyl-sn-glycerol 3-phosphate (12-methyl-tridecanoyl, iso-C14) | cytoplasm | 2.3.1.51 | A598_RS0117185 or A598_RS0104335 | -
DASYNI14: isotetradecanoyl-phosphatidate cytidylyltransferase | CTP + H+ + 1,2-diisotetradecanoyl-sn-glycerol 3-phosphate (12-methyl-tridecanoyl, iso-C14) => CDP-1,2-diisotetradecanoylglycerol (12-methyl-tridecanoyl, iso-C14) + Diphosphate | cytoplasm | 2.7.7.41 | A598_RS0106070 | -
PGSAI14: isotetradecanoyl-CDPdiacylglycerolsn-glycerol-3-phosphate 3-phosphatidyltransferase | CDP-1,2-diisotetradecanoylglycerol (12-methyl-tridecanoyl, iso-C14) + Glycerol 3-phosphate => CMP + H+ + Phosphatidylglycerophosphate (12-methyltridecanoyl, iso-C14) | cytoplasm | 2.7.8.5 | A598_RS0110430 | -
PGPPI14: isotetradecanoyl-Phosphatidylglycerophosphate phosphohydrolase | H2O + Phosphatidylglycerophosphate (12-methyltridecanoyl, iso-C14) => Phosphatidylglycerol (12-methyltridecanoyl, iso-C14) + phosphate | cytoplasm | 3.1.3.27 | A598_RS0108660 | -
PSSAI14: isotetradecanoyl-CDPdiacylglycerol-serine O-phosphatidyltransferase | CDP-1,2-diisotetradecanoylglycerol (12-methyl-tridecanoyl, iso-C14) + L-serine => CMP + H+ + Phosphatidylserine (12-methyl-tridecanoyl, iso-C14) | cytoplasm | 2.7.8.8 | A598_RS0113830 | -
PSDI14: isotetradecanoyl-phosphatidylserine decarboxylase | H+ + Phosphatidylserine (12-methyl-tridecanoyl, iso-C14) => CO2 + Phosphatidylethanolamine (12-methyl-tridecanoyl, iso-C14) | cytoplasm | 4.1.1.65 | A598_RS0122220 | -
G3PATI15: isopentadecanoyl-glycerol-3-phosphate O-acyltransferase | Glycerol 3-phosphate + H+ + fa3coa,Iso-C15:0 CoA Isopentadecanoyl-CoA => 1-isopentadecanoyl-sn-glycerol 3-phosphate (13-methyl-tetradecanoyl, iso-C15) + CoA | cytoplasm | 2.3.1.15 | A598_RS0116030 or (A598_RS0103675 and A598_RS0100615) | -
ACOAAGPATI15: isopentadecanoyl-1-acylglycerol-3-phosphate O-acyltransferase | 1-isopentadecanoyl-sn-glycerol 3-phosphate (13-methyl-tetradecanoyl, iso-C15) + fa3coa,Iso-C15:0 CoA Isopentadecanoyl-CoA => CoA + H+ + 1,2-diisopentadecanoyl-sn-glycerol 3-phosphate (13-methyl-tetradecanoyl, iso-C15) | cytoplasm | 2.3.1.51 | A598_RS0104335 or A598_RS0117185 | -
DASYNI15: isopentadecanoyl-phosphatidate cytidylyltransferase | CTP + H+ + 1,2-diisopentadecanoyl-sn-glycerol 3-phosphate (13-methyl-tetradecanoyl, iso-C15) => CDP-1,2-diisopentadecanoylglycerol (13-methyl-tetradecanoyl, iso-C15) + Diphosphate | cytoplasm | 2.7.7.41 | A598_RS0106070 | -
PGSAI15: isopentadecanoyl-CDPdiacylglycerolsn-glycerol-3-phosphate 3-phosphatidyltransferase | CDP-1,2-diisopentadecanoylglycerol (13-methyl-tetradecanoyl, iso-C15) + Glycerol 3-phosphate => CMP + H+ + Phosphatidylglycerophosphate (13-methyltetradecanoyl, iso-C15) | cytoplasm | 2.7.8.5 | A598_RS0110430 | -
PGPPI15: isopentadecanoyl-Phosphatidylglycerophosphate phosphohydrolase | H2O + Phosphatidylglycerophosphate (13-methyltetradecanoyl, iso-C15) => Phosphatidylglycerol (13-methyltetradecanoyl, iso-C15) + phosphate | cytoplasm | 3.1.3.27 | A598_RS0108660 | -
PSSAI15: isopentadecanoyl-CDPdiacylglycerol-serine O-phosphatidyltransferase | CDP-1,2-diisopentadecanoylglycerol (13-methyl-tetradecanoyl, iso-C15) + L-serine => CMP + H+ + Phosphatidylserine (13-methyl-tetradecanoyl, iso-C15) | cytoplasm | 2.7.8.8 | A598_RS0113830 | -
PSDI15: isopentadecanoyl-phosphatidylserine decarboxylase | H+ + Phosphatidylserine (13-methyl-tetradecanoyl, iso-C15) => CO2 + Phosphatidylethanolamine (13-methyl-tetradecanoyl, iso-C15) | cytoplasm | 4.1.1.65 | A598_RS0122220 | -
G3PATI16: isohexadecanoyl-glycerol-3-phosphate O-acyltransferase | Glycerol 3-phosphate + H+ + fa6coa,Iso-C16:0 CoA Isohexadecanoyl-CoA => 1-isohexadecanoyl-sn-glycerol 3-phosphate (14-methyl-pentadecanoyl, iso-C16) + CoA | cytoplasm | 2.3.1.15 | A598_RS0116030 or (A598_RS0103675 and A598_RS0100615) | -
ACOAAGPATI16: isohexadecanoyl-1-acylglycerol-3-phosphate O-acyltransferase | 1-isohexadecanoyl-sn-glycerol 3-phosphate (14-methyl-pentadecanoyl, iso-C16) + fa6coa,Iso-C16:0 CoA Isohexadecanoyl-CoA => CoA + H+ + 1,2-diisohexadecanoyl-sn-glycerol 3-phosphate (14-methyl-pentadecanoyl, iso-C16) | cytoplasm | 2.3.1.51 | A598_RS0117185 or A598_RS0104335 | -
DASYNI16: isohexadecanoyl-phosphatidate cytidylyltransferase | CTP + H+ + 1,2-diisohexadecanoyl-sn-glycerol 3-phosphate (14-methyl-pentadecanoyl, iso-C16) => CDP-1,2-diisohexadecanoylglycerol (14-methyl-pentadecanoyl, iso-C16) + Diphosphate | cytoplasm | 2.7.7.41 | A598_RS0106070 | -
PGSAI16: isohexadecanoyl-CDPdiacylglycerolsn-glycerol-3-phosphate 3-phosphatidyltransferase | CDP-1,2-diisohexadecanoylglycerol (14-methyl-pentadecanoyl, iso-C16) + Glycerol 3-phosphate => CMP + H+ + Phosphatidylglycerophosphate (14-methylpentadecanoyl, iso-C16) | cytoplasm | 2.7.8.5 | A598_RS0110430 | -
PGPPI16: isohexadecanoyl-Phosphatidylglycerophosphate phosphohydrolase | H2O + Phosphatidylglycerophosphate (14-methylpentadecanoyl, iso-C16) => Phosphatidylglycerol (14-methylpentadecanoyl, iso-C16) + phosphate | cytoplasm | 3.1.3.27 | A598_RS0108660 | -
PSSAI16: isohexadecanoyl-CDPdiacylglycerol-serine O-phosphatidyltransferase | CDP-1,2-diisohexadecanoylglycerol (14-methyl-pentadecanoyl, iso-C16) + L-serine => CMP + H+ + Phosphatidylserine (14-methyl-pentadecanoyl, iso-C16) | cytoplasm | 2.7.8.8 | A598_RS0113830 | -
PSDI16: isohexadecanoyl-phosphatidylserine decarboxylase | H+ + Phosphatidylserine (14-methyl-pentadecanoyl, iso-C16) => CO2 + Phosphatidylethanolamine (14-methyl-pentadecanoyl, iso-C16) | cytoplasm | 4.1.1.65 | A598_RS0122220 | -
G3PATI17: isoheptadecanoyl-glycerol-3-phosphate O-acyltransferase | Glycerol 3-phosphate + fa11coa, Iso-C17:0 CoA Isoheptadecanoyl-CoA => 1-isoheptadecanoyl-sn-glycerol 3-phosphate (15-methyl-hexadecanoyl, iso-C17) + CoA | cytoplasm | 2.3.1.15 | A598_RS0116030 or (A598_RS0100615 and A598_RS0103675) | -
ACOAAGPATI17: isoheptadecanoyl-1-acylglycerol-3-phosphate O-acyltransferase | 1-isoheptadecanoyl-sn-glycerol 3-phosphate (15-methyl-hexadecanoyl, iso-C17) + fa11coa, Iso-C17:0 CoA Isoheptadecanoyl-CoA => CoA + 1,2-diisoheptadecanoyl-sn-glycerol 3-phosphate (15-methyl-hexadecanoyl, iso-C17) | cytoplasm | 2.3.1.51 | A598_RS0104335 or A598_RS0117185 | -
DASYNI17: isoheptadecanoyl-phosphatidate cytidylyltransferase | CTP + H+ + 1,2-diisoheptadecanoyl-sn-glycerol 3-phosphate (15-methyl-hexadecanoyl, iso-C17) => CDP-1,2-diisoheptadecanoylglycerol (15-methyl-hexadecanoyl, iso-C17) + Diphosphate | cytoplasm | 2.7.7.41 | A598_RS0106070 | -
PGSAI17: isoheptadecanoyl-CDPdiacylglycerolsn-glycerol-3-phosphate 3-phosphatidyltransferase | CDP-1,2-diisoheptadecanoylglycerol (15-methyl-hexadecanoyl, iso-C17) + Glycerol 3-phosphate => CMP + H+ + Phosphatidylglycerophosphate (15-methyl-hexadecanoyl, iso-C17) | cytoplasm | 2.7.8.5 | A598_RS0110430 | -
PGPPI17: isoheptadecanoyl-Phosphatidylglycerophosphate phosphohydrolase | H2O + Phosphatidylglycerophosphate (15-methyl-hexadecanoyl, iso-C17) => Phosphatidylglycerol (15-methyl-hexadecanoyl, iso-C17) + phosphate | cytoplasm | 3.1.3.27 | A598_RS0108660 | -
PSSAI17: isoheptadecanoyl-CDPdiacylglycerol-serine O-phosphatidyltransferase | CDP-1,2-diisoheptadecanoylglycerol (15-methyl-hexadecanoyl, iso-C17) + L-serine => CMP + H+ + Phosphatidylserine (15-methyl-hexadecanoyl, iso-C17) | cytoplasm | 2.7.8.8 | A598_RS0113830 | -
PSDI17: isoheptadecanoyl-phosphatidylserine decarboxylase | H+ + Phosphatidylserine (15-methyl-hexadecanoyl, iso-C17) => CO2 + Phosphatidylethanolamine (15-methyl-hexadecanoyl, iso-C17) | cytoplasm | 4.1.1.65 | A598_RS0122220 | -
G3PD1: Glycerol-3-Phosphate Dehydrogenase (NAD) | Glycerol 3-phosphate + NAD+ <=> Dihydroxyacetone phosphate + H+ + NADH | cytoplasm | 1.1.1.94 | A598_RS0111880 | -
G3PD2: glycerol-3-phosphate dehydrogenase (NADP) | Glycerol 3-phosphate + NADP+ => Dihydroxyacetone phosphate + H+ + NADPH | cytoplasm | 1.1.1.94 | A598_RS0111880 | -
G3PD5: glycerol-3-phosphate dehydrogenase (ubiquinone-8) | Glycerol 3-phosphate + Ubiquinone-8 => Dihydroxyacetone phosphate + Ubiquinol-8 | cytoplasm | 1.1.99.5 | A598_RS0115640 or A598_RS0101435 | -
G3PD6: glycerol-3-phosphate dehydrogenase (menaquinone-8) | Glycerol 3-phosphate + Menaquinone 8 => Dihydroxyacetone phosphate + Menaquinol 8 | cytoplasm | 1.1.99.5 | A598_RS0101435 or A598_RS0115640 | -
G3PD7: glycerol-3-phosphate dehydrogenase (demethylmenaquinone-8) | 2-Demethylmenaquinone 8 + Glycerol 3-phosphate => 2-Demethylmenaquinol 8 + Dihydroxyacetone phosphate | cytoplasm | 1.1.99.5 | A598_RS0101435 or A598_RS0115640 | -
G3PD8i: glycerol 3 phosphate dehydrogenase FAD irreversible | FAD + Glycerol 3-phosphate => Dihydroxyacetone phosphate + FADH2 | cytoplasm | - | A598_RS0101435 or A598_RS0115640 | -
PSSA140: Phosphatidylserine syntase (n-C14:0) | CDP-1,2-ditetradecanoylglycerol + L-serine => CMP + H+ + phosphatidylserine (ditetradecanoyl, n-C14:0) | cytoplasm | 2.7.8.8 | A598_RS0113830 | -
PSD140: Phosphatidylserine decarboxylase (n-C14:0) | H+ + phosphatidylserine (ditetradecanoyl, n-C14:0) => CO2 + phosphatidylethanolamine (ditetradecanoyl, n-C14:0) | cytoplasm | 4.1.1.65 | A598_RS0122220 | -
CHCOAL: 6-carboxyhexanoate-CoA ligase | ATP + CoA + Pimelate => AMP + Pimeloyl-CoA + Diphosphate | cytoplasm | 6.2.1.14 | - | -
DAGK120: diacylglycerol kinase (n-C12:0) | 1,2-Diacyl-sn-glycerol (didodecanoyl, n-C12:0) + ATP => ADP + H+ + 1,2-didodecanoyl-sn-glycerol 3-phosphate | cytoplasm | 2.7.1.107 | A598_RS0107345 or A598_RS0112790 | -
DAGK140: diacylglycerol kinase (n-C14:0) | 1,2-Diacyl-sn-glycerol (ditetradecanoyl, n-C14:0) + ATP => ADP + H+ + 1,2-ditetradecanoyl-sn-glycerol 3-phosphate | cytoplasm | 2.7.1.107 | A598_RS0107345 or A598_RS0112790 | -
DAGK141: diacylglycerol kinase (n-C14:1) | 1,2-Diacyl-sn-glycerol (ditetradec-7-enoyl, n-C14:1) + ATP => ADP + H+ + 1,2-ditetradec-7-enoyl-sn-glycerol 3-phosphate | cytoplasm | 2.7.1.107 | A598_RS0107345 or A598_RS0112790 | -
DAGK160: diacylglycerol kinase (n-C16:0) | 1,2-Diacyl-sn-glycerol (dihexadecanoyl, n-C16:0) + ATP => ADP + H+ + 1,2-dihexadecanoyl-sn-glycerol 3-phosphate | cytoplasm | 2.7.1.107 | A598_RS0112790 or A598_RS0107345 | -
DAGK161: diacylglycerol kinase (n-C16:1) | 1,2-Diacyl-sn-glycerol (dihexadec-9-enoyl, n-C16:1) + ATP => ADP + H+ + 1,2-dihexadec-9-enoyl-sn-glycerol 3-phosphate | cytoplasm | 2.7.1.107 | A598_RS0112790 or A598_RS0107345 | -
DAGK180: diacylglycerol kinase (n-C18:0) | 1,2-Diacyl-sn-glycerol (dioctadecanoyl, n-C18:0) + ATP => ADP + H+ + 1,2-dioctadecanoyl-sn-glycerol 3-phosphate | cytoplasm | 2.7.1.107 | A598_RS0112790 or A598_RS0107345 | -
DAGK181: diacylglycerol kinase (n-C18:1) | 1,2-Diacyl-sn-glycerol (dioctadec-11-enoyl, n-C18:1) + ATP => ADP + H+ + 1,2-dioctadec-11-enoyl-sn-glycerol 3-phosphate | cytoplasm | 2.7.1.107 | A598_RS0112790 or A598_RS0107345 | -
GPDDA1: Glycerophosphodiester Phosphodiesterase (Glycerophosphocholine) | sn-Glycero-3-phosphocholine + H2O => Choline + Glycerol 3-phosphate + H+ | cytoplasm | 3.1.4.2, 3.1.4.46 | A598_RS0102255 or A598_RS0115135 | -
IAHDGK: anteisoheptadecanoyl-Diacylglycerol kinase | 1,2-Dianteisoheptadecanoyl-sn-glycerol + ATP => ADP + H+ + 1,2-dianteisoheptadecanoyl-sn-glycerol 3-phosphate (14-methyl-hexadecanoyl, anteiso-C17) | cytoplasm | 2.7.1.107 | A598_RS0107345 or A598_RS0112790 | -
IAPDGK: anteisopentadecanoyl-Diacylglycerol kinase | 1,2-Dianteisopentadecanoyl-sn-glycerol + ATP => ADP + H+ + 1,2-dianteisopentadecanoyl-sn-glycerol 3-phosphate (12-methyl-tetradecanoyl, anteiso-C15) | cytoplasm | 2.7.1.107 | A598_RS0107345 or A598_RS0112790 | -
IHDGK: isoheptadecanoyl-Diacylglycerol kinase | 1,2-Diisoheptadecanoyl-sn-glycerol + ATP => ADP + H+ + 1,2-diisoheptadecanoyl-sn-glycerol 3-phosphate (15-methyl-hexadecanoyl, iso-C17) | cytoplasm | 2.7.1.107 | A598_RS0107345 or A598_RS0112790 | -
IHXDGK: isohexadecanoyl-Diacylglycerol kinase | 1,2-Diisohexadecanoyl-sn-glycerol + ATP => ADP + H+ + 1,2-diisohexadecanoyl-sn-glycerol 3-phosphate (14-methyl-pentadecanoyl, iso-C16) | cytoplasm | 2.7.1.107 | A598_RS0107345 or A598_RS0112790 | -
IPDGK: isopentadecanoyl-Diacylglycerol kinase | 1,2-Diisopentadecanoyl-sn-glycerol + ATP => ADP + H+ + 1,2-diisopentadecanoyl-sn-glycerol 3-phosphate (13-methyl-tetradecanoyl, iso-C15) | cytoplasm | 2.7.1.107 | A598_RS0107345 or A598_RS0112790 | -
ITDGK: isotetradecanoyl-Diacylglycerol kinase | 1,2-Diisotetradecanoyl-sn-glycerol + ATP => ADP + H+ + 1,2-diisotetradecanoyl-sn-glycerol 3-phosphate (12-methyl-tridecanoyl, iso-C14) | cytoplasm | 2.7.1.107 | A598_RS0107345 or A598_RS0112790 | -
LPLIPAL1E120: Lysophospholipase L1 (2-acylglycerophosphoethanolamine, n-C12:0) | 1-Acyl-sn-glycero-3-phosphoethanolamine (n-C12:0) + H2O => laurate + sn-Glycero-3-phosphoethanolamine + H+ | cytoplasm | 3.1.1.5 | A598_RS0117555 | -
GPDDA2: Glycerophosphodiester phosphodiesterase (Glycerophosphoethanolamine) | sn-Glycero-3-phosphoethanolamine + H2O => Ethanolamine + Glycerol 3-phosphate + H+ | cytoplasm | 3.1.4.46 | A598_RS0102255 or A598_RS0115135 | -
LPLIPAL1E140: Lysophospholipase L1 (2-acylglycerophosphoethanolamine, n-C14:0) | 1-Acyl-sn-glycero-3-phosphoethanolamine (n-C14:0) + H2O => sn-Glycero-3-phosphoethanolamine + H+ + tetradecanoate (n-C14:0) | cytoplasm | 3.1.1.5 | A598_RS0117555 | -
LPLIPAL1E141: Lysophospholipase L1 (2-acylglycerophosphoethanolamine, n-C14:1) | 1-Acyl-sn-glycero-3-phosphoethanolamine (n-C14:1) + H2O => sn-Glycero-3-phosphoethanolamine + H+ + tetradecenoate (n-C14:1) | cytoplasm | 3.1.1.5 | A598_RS0117555 | -
LPLIPAL1E160: Lysophospholipase L1 (2-acylglycerophosphoethanolamine, n-C16:0) | 1-Acyl-sn-glycero-3-phosphoethanolamine (n-C16:0) + H2O => sn-Glycero-3-phosphoethanolamine + H+ + Hexadecanoate (n-C16:0) | cytoplasm | 3.1.1.5 | A598_RS0117555 | -
LPLIPAL1E161: Lysophospholipase L1 (2-acylglycerophosphoethanolamine, n-C16:1) | 1-Acyl-sn-glycero-3-phosphoethanolamine (n-C16:1) + H2O => sn-Glycero-3-phosphoethanolamine + H+ + Hexadecenoate (n-C16:1) | cytoplasm | 3.1.1.5 | A598_RS0117555 | -
LPLIPAL1E180: Lysophospholipase L1 (2-acylglycerophosphoethanolamine, n-C18:0) | 1-Acyl-sn-glycero-3-phosphoethanolamine (n-C18:0) + H2O => sn-Glycero-3-phosphoethanolamine + H+ + octadecanoate (n-C18:0) | cytoplasm | 3.1.1.5 | A598_RS0117555 | -
LPLIPAL1E181: Lysophospholipase L1 (2-acylglycerophosphoethanolamine, n-C18:1) | 1-Acyl-sn-glycero-3-phosphoethanolamine (n-C18:1) + H2O => sn-Glycero-3-phosphoethanolamine + H+ + octadecenoate (n-C18:1) | cytoplasm | 3.1.1.5 | A598_RS0117555 | -
LPLIPAL1G120: Lysophospholipase L1 (2-acylglycerophosphoglycerol, n-C12:0) | 1-Acyl-sn-glycero-3-phosphoglycerol (n-C12:0) + H2O => laurate + Glycerophosphoglycerol + H+ | cytoplasm | 3.1.1.5 | A598_RS0117555 | -
GPDDA4: Glycerophosphodiester phosphodiesterase (Glycerophosphoglycerol) | Glycerophosphoglycerol + H2O => Glycerol 3-phosphate + Glycerol + H+ | cytoplasm | 3.1.4.46 | A598_RS0102255 or A598_RS0115135 | -
LPLIPAL1G140: Lysophospholipase L1 (2-acylglycerophosphoglycerol, n-C14:0) | 1-Acyl-sn-glycero-3-phosphoglycerol (n-C14:0) + H2O => Glycerophosphoglycerol + H+ + tetradecanoate (n-C14:0) | cytoplasm | 3.1.1.5 | A598_RS0117555 | -
LPLIPAL1G141: Lysophospholipase L1 (2-acylglycerophosphoglycerol, n-C14:1) | 1-Acyl-sn-glycero-3-phosphoglycerol (n-C14:1) + H2O => Glycerophosphoglycerol + H+ + tetradecenoate (n-C14:1) | cytoplasm | 3.1.1.5 | A598_RS0117555 | -
LPLIPAL1G160: Lysophospholipase L1 (2-acylglycerophosphoglycerol, n-C16:0) | 1-Acyl-sn-glycero-3-phosphoglycerol (n-C16:0) + H2O => Glycerophosphoglycerol + H+ + Hexadecanoate (n-C16:0) | cytoplasm | 3.1.1.5 | A598_RS0117555 | -
LPLIPAL1G161: Lysophospholipase L1 (2-acylglycerophosphoglycerol, n-C16:1) | 1-Acyl-sn-glycero-3-phosphoglycerol (n-C16:1) + H2O => Glycerophosphoglycerol + H+ + Hexadecenoate (n-C16:1) | cytoplasm | 3.1.1.5 | A598_RS0117555 | -
LPLIPAL1G180: Lysophospholipase L1 (2-acylglycerophosphoglycerol, n-C18:0) | 1-Acyl-sn-glycero-3-phosphoglycerol (n-C18:0) + H2O => Glycerophosphoglycerol + H+ + octadecanoate (n-C18:0) | cytoplasm | 3.1.1.5 | A598_RS0117555 | -
LPLIPAL1G181: Lysophospholipase L1 (2-acylglycerophosphoglycerol, n-C18:1) | 1-Acyl-sn-glycero-3-phosphoglycerol (n-C18:1) + H2O => Glycerophosphoglycerol + H+ + octadecenoate (n-C18:1) | cytoplasm | 3.1.1.5 | A598_RS0117555 | -
LPLIPAL2A120: Lysophospholipase L2 (2-acylglycerophosphotidate, n-C12:0) | 2-dodecanoyl-sn-glycerol 3-phosphate + H2O => laurate + Glycerol 3-phosphate + 2 H+ | cytoplasm | 3.1.1.5 | A598_RS0117555 | -
LPLIPAL2A140: Lysophospholipase L2 (2-acylglycerophosphotidate, n-C14:0) | 2-tetradecanoyl-sn-glycerol 3-phosphate + H2O => Glycerol 3-phosphate + 2 H+ + tetradecanoate (n-C14:0) | cytoplasm | 3.1.1.5 | A598_RS0117555 | -
LPLIPAL2A141: Lysophospholipase L2 (2-acylglycerophosphotidate, n-C14:1) | 2-tetradec-7-enoyl-sn-glycerol 3-phosphate + H2O => Glycerol 3-phosphate + 2 H+ + tetradecenoate (n-C14:1) | cytoplasm | 3.1.1.5 | A598_RS0117555 | -
LPLIPAL2A160: Lysophospholipase L2 (2-acylglycerophosphotidate, n-C16:0) | 2-hexadecanoyl-sn-glycerol 3-phosphate + H2O => Glycerol 3-phosphate + 2 H+ + Hexadecanoate (n-C16:0) | cytoplasm | 3.1.1.5 | A598_RS0117555 | -
LPLIPAL2A161: Lysophospholipase L2 (2-acylglycerophosphotidate, n-C16:1) | 2-hexadec-9-enoyl-sn-glycerol 3-phosphate + H2O => Glycerol 3-phosphate + 2 H+ + Hexadecenoate (n-C16:1) | cytoplasm | 3.1.1.5 | A598_RS0117555 | -
LPLIPAL2A180: Lysophospholipase L2 (2-acylglycerophosphotidate, n-C18:0) | 2-octadecanoyl-sn-glycerol 3-phosphate + H2O => Glycerol 3-phosphate + 2 H+ + octadecanoate (n-C18:0) | cytoplasm | 3.1.1.5 | A598_RS0117555 | -
LPLIPAL2A181: Lysophospholipase L2 (2-acylglycerophosphotidate, n-C18:1) | 2-octadec-11-enoyl-sn-glycerol 3-phosphate + H2O => Glycerol 3-phosphate + 2 H+ + octadecenoate (n-C18:1) | cytoplasm | 3.1.1.5 | A598_RS0117555 | -
LPLIPAL2E120: Lysophospholipase L2 (2-acylglycerophosphoethanolamine, n-C12:0) | 2-Acyl-sn-glycero-3-phosphoethanolamine (n-C12:0) + H2O => laurate + sn-Glycero-3-phosphoethanolamine + H+ | cytoplasm | 3.1.1.5 | A598_RS0117555 | -
LPLIPAL2E140: Lysophospholipase L2 (2-acylglycerophosphoethanolamine, n-C14:0) | 2-Acyl-sn-glycero-3-phosphoethanolamine (n-C14:0) + H2O => sn-Glycero-3-phosphoethanolamine + H+ + tetradecanoate (n-C14:0) | cytoplasm | 3.1.1.5 | A598_RS0117555 | -
LPLIPAL2E141: Lysophospholipase L2 (2-acylglycerophosphoethanolamine, n-C14:1) | 2-Acyl-sn-glycero-3-phosphoethanolamine (n-C14:1) + H2O => sn-Glycero-3-phosphoethanolamine + H+ + tetradecenoate (n-C14:1) | cytoplasm | 3.1.1.5 | A598_RS0117555 | -
LPLIPAL2E160: Lysophospholipase L2 (2-acylglycerophosphoethanolamine, n-C16:0) | 2-Acyl-sn-glycero-3-phosphoethanolamine (n-C16:0) + H2O => sn-Glycero-3-phosphoethanolamine + H+ + Hexadecanoate (n-C16:0) | cytoplasm | 3.1.1.5 | A598_RS0117555 | -
LPLIPAL2E161: Lysophospholipase L2 (2-acylglycerophosphoethanolamine, n-C16:1) | 2-Acyl-sn-glycero-3-phosphoethanolamine (n-C16:1) + H2O => sn-Glycero-3-phosphoethanolamine + H+ + Hexadecenoate (n-C16:1) | cytoplasm | 3.1.1.5 | A598_RS0117555 | -
LPLIPAL2E180: Lysophospholipase L2 (2-acylglycerophosphoethanolamine, n-C18:0) | 2-Acyl-sn-glycero-3-phosphoethanolamine (n-C18:0) + H2O => sn-Glycero-3-phosphoethanolamine + H+ + octadecanoate (n-C18:0) | cytoplasm | 3.1.1.5 | A598_RS0117555 | -
LPLIPAL2E181: Lysophospholipase L2 (2-acylglycerophosphoethanolamine, n-C18:1) | 2-Acyl-sn-glycero-3-phosphoethanolamine (n-C18:1) + H2O => sn-Glycero-3-phosphoethanolamine + H+ + octadecenoate (n-C18:1) | cytoplasm | 3.1.1.5 | A598_RS0117555 | -
LPLIPAL2G120: Lysophospholipase L2 (2-acylglycerophosphoglycerol, n-C12:0) | 2-Acyl-sn-glycero-3-phosphoglycerol (n-C12:0) + H2O => laurate + Glycerophosphoglycerol + H+ | cytoplasm | 3.1.1.5 | A598_RS0117555 | -
LPLIPAL2G140: Lysophospholipase L2 (2-acylglycerophosphoglycerol, n-C14:0) | 2-Acyl-sn-glycero-3-phosphoglycerol (n-C14:0) + H2O => Glycerophosphoglycerol + H+ + tetradecanoate (n-C14:0) | cytoplasm | 3.1.1.5 | A598_RS0117555 | -
LPLIPAL2G141: Lysophospholipase L2 (2-acylglycerophosphoglycerol, n-C14:1) | 2-Acyl-sn-glycero-3-phosphoglycerol (n-C14:1) + H2O => Glycerophosphoglycerol + H+ + tetradecenoate (n-C14:1) | cytoplasm | 3.1.1.5 | A598_RS0117555 | -
LPLIPAL2G160: Lysophospholipase L2 (2-acylglycerophosphoglycerol, n-C16:0) | 2-Acyl-sn-glycero-3-phosphoglycerol (n-C16:0) + H2O => Glycerophosphoglycerol + H+ + Hexadecanoate (n-C16:0) | cytoplasm | 3.1.1.5 | A598_RS0117555 | -
LPLIPAL2G161: Lysophospholipase L2 (2-acylglycerophosphoglycerol, n-C16:1) | 2-Acyl-sn-glycero-3-phosphoglycerol (n-C16:1) + H2O => Glycerophosphoglycerol + H+ + Hexadecenoate (n-C16:1) | cytoplasm | 3.1.1.5 | A598_RS0117555 | -
LPLIPAL2G180: Lysophospholipase L2 (2-acylglycerophosphoglycerol, n-C18:0) | 2-Acyl-sn-glycero-3-phosphoglycerol (n-C18:0) + H2O => Glycerophosphoglycerol + H+ + octadecanoate (n-C18:0) | cytoplasm | 3.1.1.5 | A598_RS0117555 | -
LPLIPAL2G181: Lysophospholipase L2 (2-acylglycerophosphoglycerol, n-C18:1) | 2-Acyl-sn-glycero-3-phosphoglycerol (n-C18:1) + H2O => Glycerophosphoglycerol + H+ + octadecenoate (n-C18:1) | cytoplasm | 3.1.1.5 | A598_RS0117555 | -